Microcystis_aeruginosa_PCC_9701_net_KBase_model (jackmeersman/ComputationalBiologyResearch): Primary bile acid biosynthesis
Organism: Microcystis aeruginosa PCC 9701
4 reactions and 3 genes.
The model file names no subsystems; reactions are grouped by the subsystem or pathway that their identifiers have in BiGG, VMH, KEGG or MetaCyc, so a group may be only a fragment of its pathway.

reaction | equation | compartment | EC | gene rule | PMID
chenodeoxycholoyltaurine amidohydrolase | H2O + Taurochenodeoxycholate <-> Taurine + Chenodiol | cytosol_0 | 3.5.1.24, 3.5.1.74 | kb|g.27461.CDS.605 or kb|g.27461.CDS.152 or kb|g.27461.CDS.2460 | -
Taurocholate amidohydrolase | H2O + Taurocholate <-> Taurine + Cholate | cytosol_0 | 3.5.1.24 | kb|g.27461.CDS.605 or kb|g.27461.CDS.2460 or kb|g.27461.CDS.152 | -
Glycocholate amidohydrolase | H2O + Glycocholate <-> Glycine + Cholate | cytosol_0 | 3.5.1.24 | kb|g.27461.CDS.2460 or kb|g.27461.CDS.152 or kb|g.27461.CDS.605 | -
Glycochenodeoxycholate amidohydrolase | H2O + Glycochenodeoxycholate <-> Glycine + Chenodiol | cytosol_0 | 3.5.1.24 | kb|g.27461.CDS.2460 or kb|g.27461.CDS.152 or kb|g.27461.CDS.605 | -

Genes: kb|g.27461.CDS.605, kb|g.27461.CDS.152, kb|g.27461.CDS.2460